Pathway: Biosynthesis of amino acids - Crateriforma conspicua
KEGG pathway ccop01230
Organism: Crateriforma conspicua (Prokaryotes > Bacteria > Planctomycetota > Crateriforma)
Derived from the reference map by orthology, which does not show that the pathway is active here.
Class: Pathway map

This map presents a modular architecture of the biosynthesis pathways of twenty amino acids, which may be viewed as consisting of the core part and its extensions. The core part is the KEGG module for conversion of three-carbon compounds from glyceraldehyde-3P to pyruvate, together with the pathways around serine and glycine. This KEGG module is the most conserved one in the KEGG MODULE database and is found in almost all the completely sequenced genomes. The extensions are the pathways containing the reaction modules RM001, RM033, RM032, and RM002 for biosynthesis of branched-chain amino acids (left) and basic amino acids (bottom), and the pathways for biosynthesis of histidine and aromatic amino acids (top right). It is interesting to note that the so-called essential amino acids that cannot be synthesized in human and other organisms generally appear in these extensions. Furthermore, the bottom extension of basic amino acids appears to be most divergent containing multiple pathways for lysine biosynthesis and multiple gene sets for arginine biosynthesis.

Valine/isoleucine biosynthesis, pyruvate => valine / 2-oxobutanoate => isoleucine (module M00019, complete in this genome):
Step 1: Pyruvate => (S)-2-Acetolactate. (S)-2-Acetolactate + CO2 <=> 2 Pyruvate (R00226, EC 2.2.1.6). Catalysed by acetolactate synthase I/II/III large subunit: ilvG (Mal65_18250); acetolactate synthase I/III small subunit: ilvH (Mal65_33630).
Step 2: (S)-2-Acetolactate <=> 3-Hydroxy-3-methyl-2-oxobutanoic acid (R05071, EC 1.1.1.86). Catalysed by ketol-acid reductoisomerase: ilvC (Mal65_33620).
Step 3: 3-Hydroxy-3-methyl-2-oxobutanoic acid => (R)-2,3-Dihydroxy-3-methylbutanoate. (R)-2,3-Dihydroxy-3-methylbutanoate + NADP+ <=> 3-Hydroxy-3-methyl-2-oxobutanoic acid + NADPH + H+ (R04440, EC 1.1.1.86). Catalysed by ketol-acid reductoisomerase: ilvC.
- Alternative to steps 2-3: (S)-2-Acetolactate => (R)-2,3-Dihydroxy-3-methylbutanoate. (R)-2,3-Dihydroxy-3-methylbutanoate + NADP+ <=> (S)-2-Acetolactate + NADPH + H+ (R04439, EC 1.1.1.86). Catalysed by ketol-acid reductoisomerase: ilvC.
Step 4: (R)-2,3-Dihydroxy-3-methylbutanoate => 3-Methyl-2-oxobutanoic acid. (R)-2,3-Dihydroxy-3-methylbutanoate <=> 3-Methyl-2-oxobutanoic acid + H2O (R04441, EC 4.2.1.9). Catalysed by dihydroxy-acid dehydratase: ilvD (Mal65_41870).
Step 5: 3-Methyl-2-oxobutanoic acid <=> L-Valine. L-Valine + 2-Oxoglutarate <=> 3-Methyl-2-oxobutanoic acid + L-Glutamate (R01214, EC 2.6.1.42). Catalysed by branched-chain amino acid aminotransferase: dat (Mal65_20250), ilvE (Mal65_30410).
Step 6: New starting compound: 2-Oxobutanoate => (S)-2-Aceto-2-hydroxybutanoate. Pyruvate + 2-Oxobutanoate <=> (S)-2-Aceto-2-hydroxybutanoate + CO2 (R08648, EC 2.2.1.6). Catalysed by acetolactate synthase I/II/III large subunit: ilvG; acetolactate synthase I/III small subunit: ilvH.
Step 7: (S)-2-Aceto-2-hydroxybutanoate <=> (R)-3-Hydroxy-3-methyl-2-oxopentanoate (R05069, EC 1.1.1.86). Catalysed by ketol-acid reductoisomerase: ilvC.
Step 8: (R)-3-Hydroxy-3-methyl-2-oxopentanoate => (R)-2,3-Dihydroxy-3-methylpentanoate. (R)-2,3-Dihydroxy-3-methylpentanoate + NADP+ <=> (R)-3-Hydroxy-3-methyl-2-oxopentanoate + NADPH + H+ (R05068, EC 1.1.1.86). Catalysed by ketol-acid reductoisomerase: ilvC.
Step 9: (R)-2,3-Dihydroxy-3-methylpentanoate => (S)-3-Methyl-2-oxopentanoic acid. (R)-2,3-Dihydroxy-3-methylpentanoate <=> (S)-3-Methyl-2-oxopentanoic acid + H2O (R05070, EC 4.2.1.9). Catalysed by dihydroxy-acid dehydratase: ilvD.
Step 10: (S)-3-Methyl-2-oxopentanoic acid <=> L-Isoleucine. L-Isoleucine + 2-Oxoglutarate <=> (S)-3-Methyl-2-oxopentanoic acid + L-Glutamate (R02199, EC 2.6.1.42). Catalysed by branched-chain amino acid aminotransferase: dat, ilvE.

Lysine biosynthesis, DAP aminotransferase pathway, aspartate => lysine (module M00527, complete in this genome):
Step 1: L-Aspartate => 4-Phospho-L-aspartate. ATP + L-Aspartate <=> ADP + 4-Phospho-L-aspartate (R00480, EC 2.7.2.4). Catalysed by aspartate kinase: lysC (Mal65_23820).
Step 2: 4-Phospho-L-aspartate => L-Aspartate 4-semialdehyde. L-Aspartate 4-semialdehyde + Orthophosphate + NADP+ <=> 4-Phospho-L-aspartate + NADPH + H+ (R02291, EC 1.2.1.11). Catalysed by aspartate-semialdehyde dehydrogenase: asd (Mal65_48760).
Step 3: L-Aspartate 4-semialdehyde => (2S,4S)-4-Hydroxy-2,3,4,5-tetrahydrodipicolinate. L-Aspartate 4-semialdehyde + Pyruvate <=> (2S,4S)-4-Hydroxy-2,3,4,5-tetrahydrodipicolinate + H2O (R10147, EC 4.3.3.7). Catalysed by 4-hydroxy-tetrahydrodipicolinate synthase: dapA_2 (Mal65_28140), yagE (Mal65_43570), dapA_3 (Mal65_50860).
Step 4: (2S,4S)-4-Hydroxy-2,3,4,5-tetrahydrodipicolinate => 2,3,4,5-Tetrahydrodipicolinate. 2,3,4,5-Tetrahydrodipicolinate + NAD+ + H2O <=> (2S,4S)-4-Hydroxy-2,3,4,5-tetrahydrodipicolinate + NADH + H+ (R04198, EC 1.17.1.8). Catalysed by 4-hydroxy-tetrahydrodipicolinate reductase: dapB (Mal65_49150). Alternatively: 2,3,4,5-Tetrahydrodipicolinate + NADP+ + H2O <=> (2S,4S)-4-Hydroxy-2,3,4,5-tetrahydrodipicolinate + NADPH + H+ (R04199, EC 1.17.1.8). Catalysed by 4-hydroxy-tetrahydrodipicolinate reductase: dapB.
Step 5: 2,3,4,5-Tetrahydrodipicolinate => LL-2,6-Diaminoheptanedioate. LL-2,6-Diaminoheptanedioate + 2-Oxoglutarate <=> 2,3,4,5-Tetrahydrodipicolinate + L-Glutamate + H2O (R07613, EC 2.6.1.83). Catalysed by LL-diaminopimelate aminotransferase: dapL (Mal65_01180).
Step 6: LL-2,6-Diaminoheptanedioate <=> meso-2,6-Diaminoheptanedioate (R02735, EC 5.1.1.7). Catalysed by diaminopimelate epimerase: dapF (Mal65_36870).
Step 7: meso-2,6-Diaminoheptanedioate => L-Lysine. meso-2,6-Diaminoheptanedioate <=> L-Lysine + CO2 (R00451, EC 4.1.1.20). Catalysed by diaminopimelate decarboxylase: lysA_1 (Mal65_18470), lysA_2 (Mal65_19470).

Histidine biosynthesis, PRPP => histidine (module M00026, complete in this genome):
Step 1: 5-Phospho-alpha-D-ribose 1-diphosphate => 1-(5-Phospho-D-ribosyl)-ATP. 1-(5-Phospho-D-ribosyl)-ATP + Diphosphate <=> ATP + 5-Phospho-alpha-D-ribose 1-diphosphate (R01071, EC 2.4.2.17). Catalysed by ATP phosphoribosyltransferase: hisG (Mal65_10530).
Step 2: 1-(5-Phospho-D-ribosyl)-ATP => Phosphoribosyl-AMP. 1-(5-Phospho-D-ribosyl)-ATP + H2O <=> Phosphoribosyl-AMP + Diphosphate (R04035, EC 3.6.1.31). Catalysed by phosphoribosyl-ATP pyrophosphohydrolase: hisE (Mal65_10540).
Step 3: Phosphoribosyl-AMP => 5-(5-Phospho-D-ribosylaminoformimino)-1-(5-phosphoribosyl)-imidazole-4-carboxamide. Phosphoribosyl-AMP + H2O <=> 5-(5-Phospho-D-ribosylaminoformimino)-1-(5-phosphoribosyl)-imidazole-4-carboxamide (R04037, EC 3.5.4.19). Catalysed by phosphoribosyl-AMP cyclohydrolase: Mal65_00340.
Step 4: 5-(5-Phospho-D-ribosylaminoformimino)-1-(5-phosphoribosyl)-imidazole-4-carboxamide <=> N-(5'-Phospho-D-1'-ribulosylformimino)-5-amino-1-(5''-phospho-D-ribosyl)-4-imidazolecarboxamide (R04640, EC 5.3.1.16). Catalysed by phosphoribosylformimino-5-aminoimidazole carboxamide ribotide isomerase: Mal65_33310, hisA (Mal65_52920).
Step 5: N-(5'-Phospho-D-1'-ribulosylformimino)-5-amino-1-(5''-phospho-D-ribosyl)-4-imidazolecarboxamide => D-erythro-1-(Imidazol-4-yl)glycerol 3-phosphate. N-(5'-Phospho-D-1'-ribulosylformimino)-5-amino-1-(5''-phospho-D-ribosyl)-4-imidazolecarboxamide + L-Glutamine <=> D-erythro-1-(Imidazol-4-yl)glycerol 3-phosphate + 1-(5'-Phosphoribosyl)-5-amino-4-imidazolecarboxamide + L-Glutamate (R04558, EC 4.3.2.10). Catalysed by imidazole glycerol-phosphate synthase subunit HisF: hisF (Mal65_00750); imidazole glycerol-phosphate synthase subunit HisH: hisH1 (Mal65_06360).
Step 6: D-erythro-1-(Imidazol-4-yl)glycerol 3-phosphate => 3-(Imidazol-4-yl)-2-oxopropyl phosphate. D-erythro-1-(Imidazol-4-yl)glycerol 3-phosphate <=> 3-(Imidazol-4-yl)-2-oxopropyl phosphate + H2O (R03457, EC 4.2.1.19). Catalysed by imidazoleglycerol-phosphate dehydratase: hisB (Mal65_46700).
Step 7: 3-(Imidazol-4-yl)-2-oxopropyl phosphate => L-Histidinol phosphate. L-Histidinol phosphate + 2-Oxoglutarate <=> 3-(Imidazol-4-yl)-2-oxopropyl phosphate + L-Glutamate (R03243, EC 2.6.1.9). Catalysed by histidinol-phosphate aminotransferase: hisC (Mal65_46690).
Step 8: L-Histidinol phosphate => L-Histidinol. L-Histidinol phosphate + H2O <=> L-Histidinol + Orthophosphate (R03013, EC 3.1.3.15). Catalysed by histidinol-phosphatase (PHP family): hisK (Mal65_39430); histidinol-phosphatase: hisN (Mal65_48360).
Step 9: L-Histidinol => L-Histidinal. L-Histidinol + NAD+ <=> L-Histidinal + NADH + H+ (R03012, EC 1.1.1.23). Catalysed by histidinol dehydrogenase: hisD (Mal65_46680).
Step 10: L-Histidinal => L-Histidine. L-Histidinal + H2O + NAD+ <=> L-Histidine + NADH + H+ (R01163, EC 1.1.1.23). Catalysed by histidinol dehydrogenase: hisD.

Shikimate pathway, phosphoenolpyruvate + erythrose-4P => chorismate (module M00022, complete in this genome):
Step 1: Phosphoenolpyruvate + D-Erythrose 4-phosphate => 2-Dehydro-3-deoxy-D-arabino-heptonate 7-phosphate. Phosphoenolpyruvate + D-Erythrose 4-phosphate + H2O <=> 2-Dehydro-3-deoxy-D-arabino-heptonate 7-phosphate + Orthophosphate (R01826, EC 2.5.1.54). Catalysed by 3-deoxy-7-phosphoheptulonate synthase: aroF_1 (Mal65_44270), aroF_2 (Mal65_49280).
Step 2: 2-Dehydro-3-deoxy-D-arabino-heptonate 7-phosphate => 3-Dehydroquinate. 2-Dehydro-3-deoxy-D-arabino-heptonate 7-phosphate <=> 3-Dehydroquinate + Orthophosphate (R03083, EC 4.2.3.4). Catalysed by 3-dehydroquinate synthase: aroB_1 (Mal65_30360), aroB_2 (Mal65_40040).
Step 3: 3-Dehydroquinate => 3-Dehydroshikimate. 3-Dehydroquinate <=> 3-Dehydroshikimate + H2O (R03084, EC 4.2.1.10). Catalysed by 3-dehydroquinate dehydratase / shikimate dehydrogenase: aroE_2 (Mal65_28410).
Step 4: 3-Dehydroshikimate => Shikimate. Shikimate + NADP+ <=> 3-Dehydroshikimate + NADPH + H+ (R02413, EC 1.1.1.25). Catalysed by shikimate dehydrogenase: aroE_1 (Mal65_06070); 3-dehydroquinate dehydratase / shikimate dehydrogenase: aroE_2.
Step 5: Shikimate => Shikimate 3-phosphate. ATP + Shikimate <=> ADP + Shikimate 3-phosphate (R02412, EC 2.7.1.71). Catalysed by shikimate kinase: aroK (Mal65_06060).
Step 6: Shikimate 3-phosphate => 5-O-(1-Carboxyvinyl)-3-phosphoshikimate. Phosphoenolpyruvate + Shikimate 3-phosphate <=> Orthophosphate + 5-O-(1-Carboxyvinyl)-3-phosphoshikimate (R03460, EC 2.5.1.19). Catalysed by 3-phosphoshikimate 1-carboxyvinyltransferase: aroA (Mal65_34650).
Step 7: 5-O-(1-Carboxyvinyl)-3-phosphoshikimate => Chorismate. 5-O-(1-Carboxyvinyl)-3-phosphoshikimate <=> Chorismate + Orthophosphate (R01714, EC 4.2.3.5). Catalysed by chorismate synthase: aroC (Mal65_49900).

Tryptophan biosynthesis, chorismate => tryptophan (module M00023, complete in this genome):
Step 1: Chorismate => Anthranilate. Chorismate + Ammonia <=> Anthranilate + Pyruvate + H2O (R00985, EC 4.1.3.27). Catalysed by anthranilate synthase component I: trpE (Mal65_44650); anthranilate synthase component II: trpG (Mal65_33330), pabA (Mal65_44440). Alternatively: Chorismate + L-Glutamine <=> Anthranilate + Pyruvate + L-Glutamate (R00986, EC 4.1.3.27). Catalysed by anthranilate synthase component I: trpE; anthranilate synthase component II: trpG, pabA.
Step 2: Anthranilate => N-(5-Phospho-D-ribosyl)anthranilate. N-(5-Phospho-D-ribosyl)anthranilate + Diphosphate <=> Anthranilate + 5-Phospho-alpha-D-ribose 1-diphosphate (R01073, EC 2.4.2.18). Catalysed by anthranilate phosphoribosyltransferase: trpD2 (Mal65_04750).
Step 3: N-(5-Phospho-D-ribosyl)anthranilate <=> 1-(2-Carboxyphenylamino)-1-deoxy-D-ribulose 5-phosphate (R03509, EC 5.3.1.24). Catalysed by phosphoribosylanthranilate isomerase: trpF (Mal65_24660).
Step 4: 1-(2-Carboxyphenylamino)-1-deoxy-D-ribulose 5-phosphate => Indoleglycerol phosphate. 1-(2-Carboxyphenylamino)-1-deoxy-D-ribulose 5-phosphate <=> Indoleglycerol phosphate + CO2 + H2O (R03508, EC 4.1.1.48). Catalysed by indole-3-glycerol phosphate synthase: trpC (Mal65_00720).
Step 5: Indoleglycerol phosphate => L-Tryptophan. L-Serine + Indoleglycerol phosphate <=> L-Tryptophan + D-Glyceraldehyde 3-phosphate + H2O (R02722, EC 4.2.1.20). Catalysed by tryptophan synthase alpha chain: trpA (Mal65_41750); tryptophan synthase beta chain: trpB_2 (Mal65_46000); tryptophan synthase beta chain: trpB_1 (Mal65_35510).

Ornithine biosynthesis, glutamate => ornithine (module M00028, complete in this genome):
Step 1: L-Glutamate => N-Acetyl-L-glutamate. Acetyl-CoA + L-Glutamate <=> CoA + N-Acetyl-L-glutamate (R00259, EC 2.3.1.1). Catalysed by amino-acid N-acetyltransferase: argA (Mal65_28400); glutamate N-acetyltransferase / amino-acid N-acetyltransferase: argJ (Mal65_21050).
Step 2: N-Acetyl-L-glutamate => N-Acetyl-L-glutamate 5-phosphate. ATP + N-Acetyl-L-glutamate <=> ADP + N-Acetyl-L-glutamate 5-phosphate (R02649, EC 2.7.2.8). Catalysed by acetylglutamate kinase: argB (Mal65_20690).
Step 3: N-Acetyl-L-glutamate 5-phosphate => N-Acetyl-L-glutamate 5-semialdehyde. N-Acetyl-L-glutamate 5-semialdehyde + Orthophosphate + NADP+ <=> N-Acetyl-L-glutamate 5-phosphate + NADPH + H+ (R03443, EC 1.2.1.38). Catalysed by N-acetyl-gamma-glutamyl-phosphate reductase: argC (Mal65_35030).
Step 4: N-Acetyl-L-glutamate 5-semialdehyde => N-Acetylornithine. N-Acetylornithine + 2-Oxoglutarate <=> N-Acetyl-L-glutamate 5-semialdehyde + L-Glutamate (R02283, EC 2.6.1.11). Catalysed by acetylornithine/N-succinyldiaminopimelate aminotransferase: argD_2 (Mal65_20700).
Step 5: N-Acetylornithine => L-Ornithine. N-Acetylornithine + H2O <=> Acetate + L-Ornithine (R00669, EC 3.5.1.16). Catalysed by acetylornithine deacetylase: argE (Mal65_07040). Alternatively: N-Acetylornithine + L-Glutamate <=> L-Ornithine + N-Acetyl-L-glutamate (R02282, EC 2.3.1.35). Catalysed by glutamate N-acetyltransferase / amino-acid N-acetyltransferase: argJ.

Glycolysis, core module involving three-carbon compounds (module M00002, complete in this genome):
Step 1: Glycerone phosphate <=> D-Glyceraldehyde 3-phosphate. D-Glyceraldehyde 3-phosphate <=> Glycerone phosphate (R01015, EC 5.3.1.1). Catalysed by triosephosphate isomerase (TIM): Mal65_49290.
Step 2: D-Glyceraldehyde 3-phosphate <=> 3-Phospho-D-glyceroyl phosphate. D-Glyceraldehyde 3-phosphate + Orthophosphate + NAD+ <=> 3-Phospho-D-glyceroyl phosphate + NADH + H+ (R01061, EC 1.2.1.12). Catalysed by glyceraldehyde 3-phosphate dehydrogenase (phosphorylating): gapA (Mal65_12800).
Step 3: 3-Phospho-D-glyceroyl phosphate <=> 3-Phospho-D-glycerate. ATP + 3-Phospho-D-glycerate <=> ADP + 3-Phospho-D-glyceroyl phosphate (R01512, EC 2.7.2.3). Catalysed by phosphoglycerate kinase: pgk (Mal65_17990).
Step 4: 3-Phospho-D-glycerate <=> 2-Phospho-D-glycerate. 2-Phospho-D-glycerate <=> 3-Phospho-D-glycerate (R01518, EC 5.4.2.12). Catalysed by 2,3-bisphosphoglycerate-independent phosphoglycerate mutase: gpmI (Mal65_41770); 2,3-bisphosphoglycerate-independent phosphoglycerate mutase: Mal65_23830.
Step 5: 2-Phospho-D-glycerate <=> Phosphoenolpyruvate. 2-Phospho-D-glycerate <=> Phosphoenolpyruvate + H2O (R00658, EC 4.2.1.11). Catalysed by enolase 1/2/3: eno (Mal65_22390).
Step 6: Phosphoenolpyruvate => Pyruvate. ATP + Pyruvate <=> ADP + Phosphoenolpyruvate (R00200, EC 2.7.1.40). Catalysed by pyruvate kinase: pyk_1 (Mal65_47080), pyk_2 (Mal65_48110).

Pentose phosphate pathway, non-oxidative phase, fructose-6P => ribose-5P (module M00007, complete in this genome):
Step 1: D-Fructose 6-phosphate + D-Glyceraldehyde 3-phosphate <=> D-Erythrose 4-phosphate + D-Xylulose 5-phosphate (R01067, EC 2.2.1.1). Catalysed by transketolase: tkt (Mal65_41170).
Step 2: D-Erythrose 4-phosphate + D-Fructose 6-phosphate <=> Sedoheptulose 7-phosphate + D-Glyceraldehyde 3-phosphate. Sedoheptulose 7-phosphate + D-Glyceraldehyde 3-phosphate <=> D-Erythrose 4-phosphate + D-Fructose 6-phosphate (R08575, EC 2.2.1.2). Catalysed by transaldolase: tal_1 (Mal65_10700).
Step 3: Sedoheptulose 7-phosphate + D-Glyceraldehyde 3-phosphate <=> D-Ribose 5-phosphate + D-Xylulose 5-phosphate (R01641, EC 2.2.1.1). Catalysed by transketolase: tkt.
Step 4: D-Xylulose 5-phosphate <=> D-Ribulose 5-phosphate. D-Ribulose 5-phosphate <=> D-Xylulose 5-phosphate (R01529, EC 5.1.3.1). Catalysed by ribulose-phosphate 3-epimerase: rpe (Mal65_12880).
Step 5: D-Ribulose 5-phosphate <=> D-Ribose 5-phosphate. D-Ribose 5-phosphate <=> D-Ribulose 5-phosphate (R01056, EC 5.3.1.6). Catalysed by ribose 5-phosphate isomerase B: rpiB_1 (Mal65_32910), rpiB_2 (Mal65_49980).

Formaldehyde assimilation, ribulose monophosphate pathway (module M00345, complete in this genome):
Step 1: D-Ribulose 5-phosphate + Formaldehyde <=> D-arabino-Hex-3-ulose 6-phosphate (R05338, EC 4.1.2.43). Catalysed by 3-hexulose-6-phosphate synthase / 6-phospho-3-hexuloisomerase: hxlA (Mal65_52130).
Step 2: D-arabino-Hex-3-ulose 6-phosphate <=> D-Fructose 6-phosphate (R05339, EC 5.3.1.27). Catalysed by 3-hexulose-6-phosphate synthase / 6-phospho-3-hexuloisomerase: hxlA.
Step 3: D-Fructose 6-phosphate <=> D-Fructose 1,6-bisphosphate. ATP + D-Fructose 6-phosphate <=> ADP + D-Fructose 1,6-bisphosphate (R00756, EC 2.7.1.11). Catalysed by ATP-dependent phosphofructokinase / diphosphate-dependent phosphofructokinase: pfkA1 (Mal65_23940), pfp_2 (Mal65_45020).
Step 4: D-Fructose 1,6-bisphosphate <=> D-Glyceraldehyde 3-phosphate. D-Fructose 1,6-bisphosphate <=> Glycerone phosphate + D-Glyceraldehyde 3-phosphate (R01068, EC 4.1.2.13). Catalysed by fructose-bisphosphate aldolase, class II: fda (Mal65_41030).

Phenylalanine biosynthesis, chorismate => phenylpyruvate => phenylalanine (module M00024, complete in this genome):
Step 1: Chorismate <=> Prephenate (R01715, EC 5.4.99.5). Catalysed by chorismate mutase: aroH (Mal65_06560); chorismate mutase / prephenate dehydratase: pheA (Mal65_20840).
Step 2: Prephenate => Phenylpyruvate. Prephenate <=> Phenylpyruvate + H2O + CO2 (R01373, EC 4.2.1.51). Catalysed by chorismate mutase / prephenate dehydratase: pheA.
Step 3: Phenylpyruvate => L-Phenylalanine. L-Phenylalanine + 2-Oxoglutarate <=> Phenylpyruvate + L-Glutamate (R00694, EC 2.6.1.1, 2.6.1.57, 2.6.1.9). Catalysed by aspartate aminotransferase: Mal65_26450; histidinol-phosphate aminotransferase: hisC; aromatic-amino-acid transaminase: aspC (Mal65_18060).

Citrate cycle, first carbon oxidation, oxaloacetate => 2-oxoglutarate (module M00010, complete in this genome):
Step 1: Oxaloacetate + Acetyl-CoA => Citrate. Citrate + CoA <=> Acetyl-CoA + H2O + Oxaloacetate (R00351, EC 2.3.3.1). Catalysed by citrate synthase: gltA2 (Mal65_32730).
Step 2: Citrate => Isocitrate. Citrate <=> cis-Aconitate + H2O (R01325, EC 4.2.1.3). Catalysed by aconitate hydratase A / 2-methylisocitrate dehydratase: citB (Mal65_50210). Then: Isocitrate <=> cis-Aconitate + H2O (R01900, EC 4.2.1.3). Catalysed by aconitate hydratase A / 2-methylisocitrate dehydratase: citB. Alternatively: Citrate <=> Isocitrate (R01324, EC 4.2.1.3). Catalysed by aconitate hydratase A / 2-methylisocitrate dehydratase: citB.
Step 3: Isocitrate => 2-Oxoglutarate. Isocitrate + NADP+ <=> Oxalosuccinate + NADPH + H+ (R01899, EC 1.1.1.42). Catalysed by isocitrate dehydrogenase: icd (Mal65_50000). Then: Oxalosuccinate <=> 2-Oxoglutarate + CO2 (R00268, EC 1.1.1.42). Catalysed by isocitrate dehydrogenase: icd. Alternatively: Isocitrate + NADP+ <=> 2-Oxoglutarate + CO2 + NADPH + H+ (R00267, EC 1.1.1.42). Catalysed by isocitrate dehydrogenase: icd.

Proline biosynthesis, glutamate => proline (module M00015, complete in this genome):
Step 1: L-Glutamate => L-Glutamyl 5-phosphate. ATP + L-Glutamate <=> ADP + L-Glutamyl 5-phosphate (R00239, EC 2.7.2.11). Catalysed by glutamate 5-kinase: proB (Mal65_08770).
Step 2: L-Glutamyl 5-phosphate => L-Glutamate 5-semialdehyde. L-Glutamate 5-semialdehyde + Orthophosphate + NADP+ <=> L-Glutamyl 5-phosphate + NADPH + H+ (R03313, EC 1.2.1.41). Catalysed by glutamate-5-semialdehyde dehydrogenase: proA (Mal65_10260).
Step 3: L-Glutamate 5-semialdehyde => (S)-1-Pyrroline-5-carboxylate. L-Glutamate 5-semialdehyde <=> (S)-1-Pyrroline-5-carboxylate + H2O (R03314). Non-enzymatic.
Step 4: (S)-1-Pyrroline-5-carboxylate => L-Proline. L-Proline + NADP+ <=> (S)-1-Pyrroline-5-carboxylate + NADPH + H+ (R01251, EC 1.5.1.2). Catalysed by pyrroline-5-carboxylate reductase: proC (Mal65_20680).

Arginine biosynthesis, ornithine => arginine (module M00844, complete in this genome):
Step 1: Carbamoyl phosphate + L-Ornithine => L-Citrulline. Carbamoyl phosphate + L-Ornithine <=> Orthophosphate + L-Citrulline (R01398, EC 2.1.3.3). Catalysed by ornithine carbamoyltransferase: argF (Mal65_20710).
Step 2: L-Citrulline + L-Aspartate => N-(L-Arginino)succinate. ATP + L-Citrulline + L-Aspartate <=> AMP + Diphosphate + N-(L-Arginino)succinate (R01954, EC 6.3.4.5). Catalysed by argininosuccinate synthase: argG (Mal65_46550).
Step 3: N-(L-Arginino)succinate => L-Arginine + Fumarate. N-(L-Arginino)succinate <=> Fumarate + L-Arginine (R01086, EC 4.3.2.1). Catalysed by argininosuccinate lyase: Mal65_53020.

Cysteine biosynthesis, serine => cysteine (module M00021, complete in this genome):
Step 1: L-Serine => O-Acetyl-L-serine. L-Serine + Acetyl-CoA <=> O-Acetyl-L-serine + CoA (R00586, EC 2.3.1.30). Catalysed by serine O-acetyltransferase: cysE (Mal65_03640).
Step 2: O-Acetyl-L-serine + Hydrogen sulfide => L-Cysteine. O-Acetyl-L-serine + Hydrogen sulfide <=> L-Cysteine + Acetate (R00897, EC 2.5.1.47). Catalysed by cysteine synthase: cysK1 (Mal65_28120).

Methionine biosynthesis, aspartate => homoserine => methionine (module M00017, partly present):
Step 1: L-Aspartate => 4-Phospho-L-aspartate. Reaction R00480 (lysC), as in step 1 of module M00527.
Step 2: 4-Phospho-L-aspartate => L-Aspartate 4-semialdehyde. Reaction R02291 (asd), as in step 2 of module M00527.
Step 3: L-Aspartate 4-semialdehyde => L-Homoserine. L-Homoserine + NAD+ <=> L-Aspartate 4-semialdehyde + NADH + H+ (R01773, EC 1.1.1.3). Catalysed by homoserine dehydrogenase: hom (Mal65_24000). Alternatively: L-Homoserine + NADP+ <=> L-Aspartate 4-semialdehyde + NADPH + H+ (R01775, EC 1.1.1.3). Catalysed by homoserine dehydrogenase: hom.
Step 4: L-Homoserine => O-Succinyl-L-homoserine. Succinyl-CoA + L-Homoserine <=> CoA + O-Succinyl-L-homoserine (R01777, EC 2.3.1.46). Catalysed by homoserine O-acetyltransferase/O-succinyltransferase: metX (Mal65_49220).
Step 5: O-Succinyl-L-homoserine => L-Cystathionine. O-Succinyl-L-homoserine + L-Cysteine <=> L-Cystathionine + Succinate (R03260, EC 2.5.1.48). Catalysed by cystathionine gamma-synthase: metB (Mal65_26500), metC (Mal65_26510).
Step 6: From the product of step 3: L-Homoserine => O-Phospho-L-homoserine. Reaction R01771. No gene is listed for this step.
Step 7: O-Phospho-L-homoserine => L-Cystathionine. Reaction R13363. No gene is listed for this step.
Step 8: L-Cystathionine => L-Homocysteine. Reaction R01286. No gene is listed for this step.
Step 9: L-Homocysteine => L-Methionine. 5-Methyltetrahydrofolate + L-Homocysteine <=> Tetrahydrofolate + L-Methionine (R00946, EC 2.1.1.13). Catalysed by 5-methyltetrahydrofolate--homocysteine methyltransferase: metH_2 (Mal65_45660).

Isoleucine biosynthesis, pyruvate => 2-oxobutanoate (module M00535, partly present):
Step 1: Pyruvate => (R)-2-Methylmalate. Reaction R07399. No gene is listed for this step.
Step 2: (R)-2-Methylmalate => 2-Methylmaleate. (R)-2-Methylmalate <=> 2-Methylmaleate + H2O (R03896, EC 4.2.1.35). Catalysed by 3-isopropylmalate/(R)-2-methylmalate dehydratase large subunit: leuC (Mal65_09120); 3-isopropylmalate/(R)-2-methylmalate dehydratase small subunit: leuD1 (Mal65_09110).
Step 3: 2-Methylmaleate => D-erythro-3-Methylmalate. 2-Methylmaleate + H2O <=> D-erythro-3-Methylmalate (R03898, EC 4.2.1.35). Catalysed by 3-isopropylmalate/(R)-2-methylmalate dehydratase large subunit: leuC; 3-isopropylmalate/(R)-2-methylmalate dehydratase small subunit: leuD1.
Step 4: D-erythro-3-Methylmalate => 2-Oxobutanoate. 2-Oxobutanoate + CO2 + NADH + H+ <=> D-erythro-3-Methylmalate + NAD+ (R00994, EC 1.1.1.85). Catalysed by 3-isopropylmalate dehydrogenase: leuB_1 (Mal65_01240), leuB_2 (Mal65_36830).

Serine biosynthesis, glycerate-3P => serine (module M00020, partly present):
Step 1: 3-Phospho-D-glycerate <=> 3-Phosphonooxypyruvate. 3-Phospho-D-glycerate + NAD+ <=> 3-Phosphonooxypyruvate + NADH + H+ (R01513, EC 1.1.1.95). Catalysed by D-3-phosphoglycerate dehydrogenase / 2-oxoglutarate reductase: serA (Mal65_48650).
Step 2: 3-Phosphonooxypyruvate <=> O-Phospho-L-serine. O-Phospho-L-serine + 2-Oxoglutarate <=> 3-Phosphonooxypyruvate + L-Glutamate (R04173, EC 2.6.1.52). Catalysed by phosphoserine aminotransferase: serC (Mal65_48660).
Step 3: O-Phospho-L-serine => L-Serine. Reaction R00582. No gene is listed for this step.

Further reactions:
- N-Succinyl-2-L-amino-6-oxoheptanedioate => N-Succinyl-LL-2,6-diaminoheptanedioate. N-Succinyl-LL-2,6-diaminoheptanedioate + 2-Oxoglutarate <=> N-Succinyl-2-L-amino-6-oxoheptanedioate + L-Glutamate (R04475, EC 2.6.1.17). Catalysed by acetylornithine/N-succinyldiaminopimelate aminotransferase: argD_2.
- N-Acetyl-L-citrulline => L-Citrulline. N-Acetyl-L-citrulline + H2O <=> Acetate + L-Citrulline (R09107, EC 3.5.1.16). Catalysed by acetylornithine deacetylase: argE.
- L-Methionine => S-Adenosyl-L-methionine. Orthophosphate + Diphosphate + S-Adenosyl-L-methionine <=> ATP + L-Methionine + H2O (R00177, EC 2.5.1.6). Catalysed by S-adenosylmethionine synthetase: metK (Mal65_08840).
- O-Phospho-L-homoserine => L-Threonine. O-Phospho-L-homoserine + H2O <=> L-Threonine + Orthophosphate (R01466, EC 4.2.3.1). Catalysed by threonine synthase: thrC (Mal65_48380).
- 3-(4-Hydroxyphenyl)pyruvate => L-Tyrosine. L-Tyrosine + 2-Oxoglutarate <=> 3-(4-Hydroxyphenyl)pyruvate + L-Glutamate (R00734, EC 2.6.1.1, 2.6.1.57, 2.6.1.9). Catalysed by aspartate aminotransferase: Mal65_26450; histidinol-phosphate aminotransferase: hisC; aromatic-amino-acid transaminase: aspC.
- Prephenate => L-Arogenate. Oxaloacetate + L-Arogenate <=> L-Aspartate + Prephenate (R01731, EC 2.6.1.57). Catalysed by aromatic-amino-acid transaminase: aspC.
- L-Arogenate => L-Phenylalanine. L-Arogenate <=> L-Phenylalanine + H2O + CO2 (R00691, EC 4.2.1.51). Catalysed by chorismate mutase / prephenate dehydratase: pheA.
- D-Ribose 5-phosphate => 5-Phospho-alpha-D-ribose 1-diphosphate. ATP + D-Ribose 5-phosphate <=> AMP + 5-Phospho-alpha-D-ribose 1-diphosphate (R01049, EC 2.7.6.1). Catalysed by ribose-phosphate pyrophosphokinase: prs (Mal65_37100).
- Pyruvate => Oxaloacetate. ATP + Pyruvate + HCO3- <=> ADP + Orthophosphate + Oxaloacetate (R00344, EC 6.4.1.1). Catalysed by pyruvate carboxylase: cfiB (Mal65_17910).
- 3-Methyl-2-oxobutanoic acid => alpha-Isopropylmalate. alpha-Isopropylmalate + CoA <=> Acetyl-CoA + 3-Methyl-2-oxobutanoic acid + H2O (R01213, EC 2.3.3.13). Catalysed by 2-isopropylmalate synthase: leuA_2 (Mal65_29960), leuA_3 (Mal65_48800).
- alpha-Isopropylmalate => (2R,3S)-3-Isopropylmalate. (2R,3S)-3-Isopropylmalate <=> alpha-Isopropylmalate (R10170, EC 4.2.1.33). Catalysed by 3-isopropylmalate/(R)-2-methylmalate dehydratase large subunit: leuC; 3-isopropylmalate/(R)-2-methylmalate dehydratase small subunit: leuD1.
- (2R,3S)-3-Isopropylmalate => 4-Methyl-2-oxopentanoate. (2R,3S)-3-Isopropylmalate + NAD+ <=> 4-Methyl-2-oxopentanoate + CO2 + NADH + H+ (R10052, EC 1.1.1.85). Catalysed by 3-isopropylmalate dehydrogenase: leuB_1, leuB_2.
- L-Aspartate <=> Oxaloacetate. L-Aspartate + 2-Oxoglutarate <=> Oxaloacetate + L-Glutamate (R00355, EC 2.6.1.1). Catalysed by aspartate aminotransferase: Mal65_26450.
- L-Aspartate => L-Asparagine. ATP + L-Aspartate + L-Glutamine + H2O <=> AMP + Diphosphate + L-Asparagine + L-Glutamate (R00578, EC 6.3.5.4). Catalysed by asparagine synthase (glutamine-hydrolysing): asnB (Mal65_00820), asnH (Mal65_04680).
- L-Glutamate => L-Glutamine. ATP + L-Glutamate + Ammonia <=> ADP + Orthophosphate + L-Glutamine (R00253, EC 6.3.1.2). Catalysed by glutamine synthetase: glnII (Mal65_00840).
- L-Glutamine => L-Glutamate. 2 L-Glutamate + NADP+ <=> L-Glutamine + 2-Oxoglutarate + NADPH + H+ (R00114, EC 1.4.1.13). Catalysed by glutamate synthase (NADPH) large chain: gltB_1 (Mal65_42130); glutamate synthase (NADPH) small chain: gltB_2 (Mal65_42140), preT (Mal65_43940), gltD (Mal65_47700).
- L-Threonine <=> Glycine. L-Threonine <=> Glycine + Acetaldehyde (R00751, EC 4.1.2.48). Catalysed by threonine aldolase: ltaA (Mal65_46670).
- Glycine <=> L-Serine. 5,10-Methylenetetrahydrofolate + Glycine + H2O <=> Tetrahydrofolate + L-Serine (R00945, EC 2.1.2.1). Catalysed by glycine hydroxymethyltransferase: glyA (Mal65_53590).
- (S)-1-Pyrroline-5-carboxylate => L-Proline. L-Proline + NAD+ <=> (S)-1-Pyrroline-5-carboxylate + NADH + H+ (R01248, EC 1.5.1.2). Catalysed by pyrroline-5-carboxylate reductase: proC.
- O-Phospho-L-serine => L-Cysteine. O-Phospho-L-serine + Hydrogen sulfide <=> L-Cysteine + Orthophosphate (R07274, EC 2.5.1.47). Catalysed by cysteine synthase: cysK1.
- L-Histidinol => L-Histidine. L-Histidinol + 2 NAD+ + H2O <=> L-Histidine + 2 NADH + 2 H+ (R01158, EC 1.1.1.23). Catalysed by histidinol dehydrogenase: hisD.
- L-Leucine <=> 4-Methyl-2-oxopentanoate. L-Leucine + 2-Oxoglutarate <=> 4-Methyl-2-oxopentanoate + L-Glutamate (R01090, EC 2.6.1.42). Catalysed by branched-chain amino acid aminotransferase: dat, ilvE.

Modules complete in this genome:
- Lysine biosynthesis, DAP aminotransferase pathway, aspartate => lysine (M00527)
- Valine/isoleucine biosynthesis, pyruvate => valine / 2-oxobutanoate => isoleucine (M00019)
- Cysteine biosynthesis, serine => cysteine (M00021)
- Shikimate pathway, phosphoenolpyruvate + erythrose-4P => chorismate (M00022)
- Tryptophan biosynthesis, chorismate => tryptophan (M00023)
- Phenylalanine biosynthesis, chorismate => phenylpyruvate => phenylalanine (M00024)
- Histidine biosynthesis, PRPP => histidine (M00026)
- Ornithine biosynthesis, glutamate => ornithine (M00028)
- Formaldehyde assimilation, ribulose monophosphate pathway (M00345)
- Citrate cycle, first carbon oxidation, oxaloacetate => 2-oxoglutarate (M00010)
- Glycolysis, core module involving three-carbon compounds (M00002)
- PRPP biosynthesis, ribose-5P => PRPP (M00005)
- Pentose phosphate pathway, non-oxidative phase, fructose-6P => ribose-5P (M00007)
- Proline biosynthesis, glutamate => proline (M00015)
- Leucine biosynthesis, 2-oxoisovalerate => 2-oxoisocaproate (M00432)
- Arginine biosynthesis, ornithine => arginine (M00844)
